Sulfur metabolism in Schlesneria paludicola DSM 18645
Subsystem of AGORA 1.03 Schlesneria paludicola DSM 18645, a genome-scale metabolic model of Schlesneria paludicola DSM 18645. It holds 6 reactions and 10 genes.

reaction | equation | compartment | EC | gene rule | PMID
Adenosine phosphosulfate reductase (Menaquinol) | Menaquinol 8 + Phosphoadenosine phosphosulfate → 2 proton + Menaquinone 8 + adenosine 3,5-bismonophosphate(4-) + Sulfite | cytosol | - | 1123242.3.peg.7684 | -
Sulfite reductase (ferredoxin) | 3 Oxidized ferredoxin + 3 Water + Hydrogen sulfide ⇌ 3 Reduced ferredoxin + 2 proton + Sulfite | cytosol | - | g.24393.CDS.6550 | -
Thiosulfate thiol sulfurtransferase | 2 Reduced glutathione + thiosulfate(2-) ⇌ Oxidized glutathione + Hydrogen sulfide + Sulfite | cytosol | - | g.24393.CDS.5133 or g.24393.CDS.6035 or g.24393.CDS.4521 or g.24393.CDS.3161 | -
Sulfate adenyltransferase | ATP + GTP + Water + sulfate → 5-adenylyl sulfate(2-) + GDP + hydrogenphosphate + Diphosphate | cytosol | 2.7.7.4 | 1123242.3.peg.2921 or 1123242.3.peg.2922 | -
AMP,sulfite:thioredoxin-disulfide oxidoreductase(adenosine-5-phosphosulfate-forming) | Water + Phosphoadenosine phosphosulfate + Reduced thioredoxin → AMP + 2 proton + hydrogenphosphate + Sulfite + Oxidized thioredoxin | cytosol | - | g.24393.CDS.7487 and g.24393.CDS.7487 | -
Thioredoxin reductase (EC 1.8.1.9) | proton + Nicotinamide adenine dinucleotide phosphate - reduced + Oxidized thioredoxin ⇌ Nicotinamide adenine dinucleotide phosphate + Reduced thioredoxin | cytosol | - | g.24393.CDS.1128 | -

Genes: 1123242.3.peg.7684, g.24393.CDS.6550, g.24393.CDS.7487, 1123242.3.peg.2921, 1123242.3.peg.2922, g.24393.CDS.1128, g.24393.CDS.5133, g.24393.CDS.6035, g.24393.CDS.4521, g.24393.CDS.3161